AGORA2 Enterococcus faecium Aus0004: Phenylalanine metabolism
Organism: Enterococcus faecium Aus0004
12 reactions and 17 genes.

reaction | equation | compartment | EC | gene rule | PMID
3-deoxy-D-arabino-heptulosonate 7-phosphate synthetase | D-Erythrose 4-phosphate + H2O + Phosphoenolpyruvate → 2-Dehydro-3-deoxy-D-arabino-heptonate 7-phosphate + phosphate | cytosol | 4.1.2.15 | EFAU004_RS07930 and unknown genes | -
3-dehydroquinate synthase | 2-Dehydro-3-deoxy-D-arabino-heptonate 7-phosphate → 3-Dehydroquinate + phosphate | cytosol | 4.2.3.4 | EFAU004_RS07925 or aroB [WP_002289143.1] | -
3-dehydroquinate dehydratase, irreversible | 3-Dehydroquinate → 3-Dehydroshikimate + H2O | cytosol | 4.2.1.10 | EFAU004_RS08965 or E6A31_RS09485 [WP_002287741.1] | -
shikimate dehydrogenase | 3-Dehydroshikimate + H+ + NADPH ⇌ NADP+ + Shikimate | cytosol | 1.1.1.25 | EFAU004_RS04700 or aroE [WP_002289627.1] | -
shikimate kinase | ATP + Shikimate → ADP + H+ + Shikimate 5-phosphate | cytosol | 2.7.1.71 | 1155766.14.1632_1.peg | -
3-phosphoshikimate 1-carboxyvinyltransferase | Phosphoenolpyruvate + Shikimate 5-phosphate ⇌ 5-O-(1-Carboxyvinyl)-3-phosphoshikimate + phosphate | cytosol | 2.5.1.19 | 1155766.14.1633_6.peg | -
chorismate synthase | 5-O-(1-Carboxyvinyl)-3-phosphoshikimate → chorismate + phosphate | cytosol | 4.2.3.5 | 1155766.14.1635_9.peg | -
chorismate mutase | chorismate → Prephenate | cytosol | 5.4.99.5 | 1155766.14.201_10.peg | -
L-arogenate:2-oxoglutarate aminotransferase | L-Arogenate + Oxaloacetate ⇌ L-aspartate + Prephenate | cytosol | 2.6.1.57 | 1155766.14.1992_21.peg or 1155766.14.2166_21.peg or 1155766.14.486_18.peg or 1155766.14.561_21.peg | -
prephenate dehydratase | H+ + Prephenate → CO2 + H2O + keto-phenylpyruvate | cytosol | 4.2.1.51 | 1155766.14.1631_13.peg | -
Phenylalanine Transaminase | 2-Oxoglutarate + L-phenylalanine ⇌ L-glutamate + keto-phenylpyruvate | cytosol | 2.6.1.1, 2.6.1.42, 2.6.1.5, 2.6.1.57, 2.6.1.58, 2.6.1.9 | 1155766.14.1992_21.peg or 1155766.14.2166_21.peg or 1155766.14.486_18.peg or 1155766.14.561_21.peg | -
4-hydroxy-2-oxopentanoate aldolase | 4-Hydroxy-2-oxopentanoate → Acetaldehyde + Pyruvate | cytosol | 4.1.3.39 | EFAU004_RS09840 or EFAU004_RS09840 | -

Genes: 1155766.14.201_10.peg, 1155766.14.1635_9.peg, EFAU004_RS07930, EFAU004_RS07925, aroB, EFAU004_RS08965, E6A31_RS09485, EFAU004_RS09840, 1155766.14.1992_21.peg, 1155766.14.2166_21.peg, 1155766.14.486_18.peg, 1155766.14.561_21.peg, 1155766.14.1631_13.peg, 1155766.14.1633_6.peg, EFAU004_RS04700, aroE, 1155766.14.1632_1.peg